Inorganic Ion Transport and Metabolism in Xanthomonas campestris pv. campestris str. ATCC 33913
Subsystem of KBase model GCF_000007145.1, a genome-scale metabolic model of Xanthomonas campestris pv. campestris str. ATCC 33913. It holds 7 reactions and 14 genes.
The model file names no subsystems; reactions are grouped by the subsystem or pathway that their identifiers have in BiGG, VMH, KEGG or MetaCyc, so a group may be only a fragment of its pathway.

1. nitrite transport in via proton symport, reversible (rxn05625_c0)
   H+ [extracellular space] + Nitrite [extracellular space] <-> H+ [cytosol] + Nitrite [cytosol]
   Genes: XCC2006

2. iron (II) transport via ABC system (rxn05555_c0)
   H2O [cytosol] + ATP [cytosol] + Fe2+ [extracellular space] -> ADP [cytosol] + Phosphate [cytosol] + H+ [cytosol] + Fe2+ [cytosol]
   Genes: XCC1835

3. phosphate-transporting ATPase (rxn05145_c0), EC 3.6.3.27, 3.A.1.7.-, 7.3.2.1
   H2O [cytosol] + ATP [cytosol] + Phosphate [extracellular space] <-> ADP [cytosol] + 2 Phosphate [cytosol] + H+ [cytosol]
   Genes: XCC1525 and XCC1524 and XCC1528 and XCC1527 and XCC1526

4. K(+)-importing ATPase (rxn10168_c0), EC 3.6.3.10, 3.6.3.12, 7.2.2.d
   H2O [cytosol] + ATP [cytosol] + K+ [extracellular space] -> ADP [cytosol] + Phosphate [cytosol] + H+ [cytosol] + K+ [cytosol]
   Genes: XCC0703 or XCC0702 or XCC0704

5. sulfate-transporting ATPase (rxn05153_c0), EC 3.6.3.25
   H2O [cytosol] + ATP [cytosol] + Sulfate [extracellular space] -> ADP [cytosol] + Phosphate [cytosol] + Sulfate [cytosol] + H+ [cytosol]
   Genes: XCC0943 and XCC0940 and XCC0941 and XCC0942

6. ATP phosphohydrolase (ferric-ion-transporting) (rxn05195_c0), EC 3.6.3.30, 7.2.2.e
   H2O [cytosol] + ATP [cytosol] + fe3 [extracellular space] -> ADP [cytosol] + Phosphate [cytosol] + H+ [cytosol] + fe3 [cytosol]

7. thiosulfate transport via ABC system (rxn05176_c0), EC 3.6.3.25, 7.3.2.d
   H2O [cytosol] + ATP [cytosol] + H2S2O3 [extracellular space] -> ADP [cytosol] + Phosphate [cytosol] + H+ [cytosol] + H2S2O3 [cytosol]
   Genes: XCC0940 or XCC0943

Genes: XCC2006, XCC1835, XCC1525, XCC1524, XCC1528, XCC1527, XCC1526, XCC0703, XCC0702, XCC0704, XCC0943, XCC0940, XCC0941, XCC0942